Steroid biosynthesis in Staphylococcus aureus subsp. aureus (strain ED133)
Subsystem of Path2Models BMID000000142502, a genome-scale metabolic model of Staphylococcus aureus subsp. aureus (strain ED133). It holds 1 reaction and 1 gene.
The model assigns no subsystems; reactions are grouped by the KEGG pathway of their KEGG reaction, so a group may be only a fragment of its pathway. Arrows are two-way because the pipeline did not curate directions.

1. farnesyl-diphosphate:farnesyl-diphosphate farnesyltransferase (MNXR59177_i), EC 2.5.1.-, 2.5.1.103, 2.5.1.21, 2.5.1.96
   2 Farnesyl diphosphate <-> diphosphate(3-) + presqualene diphosphate  (intracellular)
   Genes: SAOV_2607c